Lysine biosynthesis - Mycobacterium tuberculosis 7199-99
KEGG pathway mtub00300
Organism: Mycobacterium tuberculosis 7199-99 (Prokaryotes > Bacteria > Actinomycetota > Mycobacterium)
The steps and any description are KEGG's general ones. This genome's genes are matched to them by orthology.
Only part of this genome's gene assignments is listed here.
Class: Metabolism > Amino acid metabolism

[Lysine biosynthesis, succinyl-DAP pathway, aspartate => lysine (module M00016, complete in this genome)]
1. L-Aspartate => 4-Phospho-L-aspartate. ATP + L-Aspartate <=> ADP + 4-Phospho-L-aspartate (R00480, EC 2.7.2.4). Catalysed by aspartate kinase: MT7199_3775.
2. 4-Phospho-L-aspartate => L-Aspartate 4-semialdehyde. L-Aspartate 4-semialdehyde + Orthophosphate + NADP+ <=> 4-Phospho-L-aspartate + NADPH + H+ (R02291, EC 1.2.1.11). Catalysed by aspartate-semialdehyde dehydrogenase: MT7199_3774.
3. L-Aspartate 4-semialdehyde => (2S,4S)-4-Hydroxy-2,3,4,5-tetrahydrodipicolinate. L-Aspartate 4-semialdehyde + Pyruvate <=> (2S,4S)-4-Hydroxy-2,3,4,5-tetrahydrodipicolinate + H2O (R10147, EC 4.3.3.7). Catalysed by 4-hydroxy-tetrahydrodipicolinate synthase: dapA (MT7199_2786).
4. (2S,4S)-4-Hydroxy-2,3,4,5-tetrahydrodipicolinate => 2,3,4,5-Tetrahydrodipicolinate. 2,3,4,5-Tetrahydrodipicolinate + NAD+ + H2O <=> (2S,4S)-4-Hydroxy-2,3,4,5-tetrahydrodipicolinate + NADH + H+ (R04198, EC 1.17.1.8). Catalysed by 4-hydroxy-tetrahydrodipicolinate reductase: MT7199_2806. Alternatively: 2,3,4,5-Tetrahydrodipicolinate + NADP+ + H2O <=> (2S,4S)-4-Hydroxy-2,3,4,5-tetrahydrodipicolinate + NADPH + H+ (R04199, EC 1.17.1.8). Catalysed by 4-hydroxy-tetrahydrodipicolinate reductase: MT7199_2806.
5. 2,3,4,5-Tetrahydrodipicolinate => N-Succinyl-2-L-amino-6-oxoheptanedioate. Succinyl-CoA + 2,3,4,5-Tetrahydrodipicolinate + H2O <=> CoA + N-Succinyl-2-L-amino-6-oxoheptanedioate (R04365, EC 2.3.1.117). Catalysed by 2,3,4,5-tetrahydropyridine-2,6-dicarboxylate N-succinyltransferase: dapD (MT7199_1230).
6. N-Succinyl-2-L-amino-6-oxoheptanedioate <=> N-Succinyl-LL-2,6-diaminoheptanedioate. N-Succinyl-LL-2,6-diaminoheptanedioate + 2-Oxoglutarate <=> N-Succinyl-2-L-amino-6-oxoheptanedioate + L-Glutamate (R04475, EC 2.6.1.17). Catalysed by acetylornithine/N-succinyldiaminopimelate aminotransferase: argD (MT7199_1676); N-succinyldiaminopimelate aminotransferase: dapC (MT7199_0877).
7. N-Succinyl-LL-2,6-diaminoheptanedioate => LL-2,6-Diaminoheptanedioate. N-Succinyl-LL-2,6-diaminoheptanedioate + H2O <=> Succinate + LL-2,6-Diaminoheptanedioate (R02734, EC 3.5.1.18). Catalysed by succinyl-diaminopimelate desuccinylase: dapE (MT7199_1231).
8. LL-2,6-Diaminoheptanedioate <=> meso-2,6-Diaminoheptanedioate (R02735, EC 5.1.1.7). Catalysed by diaminopimelate epimerase: MT7199_2758.
9. meso-2,6-Diaminoheptanedioate => L-Lysine. meso-2,6-Diaminoheptanedioate <=> L-Lysine + CO2 (R00451, EC 4.1.1.20). Catalysed by diaminopimelate decarboxylase: MT7199_1323.

[Further reactions]
meso-2,6-Diaminoheptanedioate => UDP-N-acetylmuramoyl-L-alanyl-gamma-D-glutamyl-meso-2,6-diaminopimelate. ATP + UDP-N-acetylmuramoyl-L-alanyl-D-glutamate + meso-2,6-Diaminoheptanedioate <=> ADP + Orthophosphate + UDP-N-acetylmuramoyl-L-alanyl-gamma-D-glutamyl-meso-2,6-diaminopimelate (R02788, EC 6.3.2.13). Catalysed by UDP-N-acetylmuramoyl-L-alanyl-D-glutamate--2,6-diaminopimelate ligase: MT7199_2189.
UDP-N-acetylmuramoyl-L-alanyl-gamma-D-glutamyl-meso-2,6-diaminopimelate => UDP-N-acetylmuramoyl-L-alanyl-D-glutamyl-6-carboxy-L-lysyl-D-alanyl-D-alanine. ATP + UDP-N-acetylmuramoyl-L-alanyl-gamma-D-glutamyl-meso-2,6-diaminopimelate + D-Alanyl-D-alanine <=> ADP + Orthophosphate + UDP-N-acetylmuramoyl-L-alanyl-D-glutamyl-6-carboxy-L-lysyl-D-alanyl-D-alanine (R04617, EC 6.3.2.10). Catalysed by UDP-N-acetylmuramoyl-tripeptide--D-alanyl-D-alanine ligase: MT7199_2188.
L-Homoserine <=> L-Aspartate 4-semialdehyde. L-Homoserine + NAD+ <=> L-Aspartate 4-semialdehyde + NADH + H+ (R01773, EC 1.1.1.3). Catalysed by homoserine dehydrogenase: MT7199_1324.
L-Homoserine <=> L-Aspartate 4-semialdehyde. L-Homoserine + NADP+ <=> L-Aspartate 4-semialdehyde + NADPH + H+ (R01775, EC 1.1.1.3). Catalysed by homoserine dehydrogenase: MT7199_1324.

[Modules complete in this genome]
Lysine biosynthesis, succinyl-DAP pathway, aspartate => lysine (M00016)
